F3M07 (sirno/niche_expansion_data): Tyrosine metabolism
Organism: an organism or community that the file does not name
7 reactions and 3 genes.
The model file names no subsystems; reactions are grouped by the subsystem or pathway that their identifiers have in BiGG, VMH, KEGG or MetaCyc, so a group may be only a fragment of its pathway.

1. 4 Hydroxyphenylpyruvateoxygen oxidoreductase, EC 1.13.11.27
   3-(4-Hydroxyphenyl)pyruvate + O2 -> CO2 + Homogentisate  (cytosol)
   Genes: SEED_fig_6666666_304739_peg_1742

2. Homogentisateoxygen 1 2 oxidoreductase  decyclizing, EC 1.13.11.5
   O2 + Homogentisate -> H+ + 4 Maleylacetoacetate  (cytosol)

3. Maleylacetoacetate isomerase, EC 5.2.1.2
   4 Maleylacetoacetate -> 4 Fumarylacetoacetate  (cytosol)
   Genes: SEED_fig_6666666_304739_peg_2098

4. Fumarylacetoacetase, EC 3.7.1.2
   H2O + 4 Fumarylacetoacetate -> Acetoacetate + Fumarate + H+  (cytosol)

5. 4 carboxy 2 hydroxymuconate 6 semialdehyde dehydrogenase, EC 1.2.1.60
   H2O + Nicotinamide adenine dinucleotide + 2-Hydroxy-5-carboxymethylmuconate-Semialdehyde -> 2 H+ + Nicotinamide adenine dinucleotide - reduced + 5-Carboxymethyl-2-hydroxymuconate  (cytosol)

6. 5 carboxymethyl 2 hydroxymuconate delta isomerase, EC 5.3.3.10
   5-Carboxymethyl-2-hydroxymuconate -> 5-Carboxy-2-oxohept-3-enedioate  (cytosol)

7. 2-hydroxyhepta-2,4-diene-1,7-dioate isomerase
   2-Hydroxyhepta-2-4-dienedioate <-> 2-Oxohept-3-ene-1,7-dioate  (cytosol)
   Genes: SEED_fig_6666666_304739_peg_381

Genes: SEED_fig_6666666_304739_peg_1742, SEED_fig_6666666_304739_peg_381, SEED_fig_6666666_304739_peg_2098